# Biosynthesis of secondary metabolites - Neisseria dentiae (part 1 of 2)
KEGG pathway ndn01110
Organism: Neisseria dentiae (Prokaryotes > Bacteria > Betaproteobacteria > Neisseria)
Genes are placed on KEGG's reference pathway by orthology. The organism may not use every step.
Class: Pathway map

## Valine/isoleucine biosynthesis, pyruvate => valine / 2-oxobutanoate => isoleucine (module M00019, complete in this genome)
1) Pyruvate <=> (S)-2-Acetolactate. (S)-2-Acetolactate + CO2 <=> 2 Pyruvate (R00226, EC 2.2.1.6). Catalysed by acetolactate synthase I/II/III large subunit: ilvB (H3L92_01915); acetolactate synthase I/III small subunit: ilvN (H3L92_01920).
2) (S)-2-Acetolactate <=> 3-Hydroxy-3-methyl-2-oxobutanoic acid (R05071, EC 1.1.1.86). Catalysed by ketol-acid reductoisomerase: ilvC (H3L92_01930).
3) 3-Hydroxy-3-methyl-2-oxobutanoic acid <=> (R)-2,3-Dihydroxy-3-methylbutanoate. (R)-2,3-Dihydroxy-3-methylbutanoate + NADP+ <=> 3-Hydroxy-3-methyl-2-oxobutanoic acid + NADPH + H+ (R04440, EC 1.1.1.86). Catalysed by ketol-acid reductoisomerase: ilvC.
- Alternative to steps 2-3: (S)-2-Acetolactate => (R)-2,3-Dihydroxy-3-methylbutanoate. (R)-2,3-Dihydroxy-3-methylbutanoate + NADP+ <=> (S)-2-Acetolactate + NADPH + H+ (R04439, EC 1.1.1.86). Catalysed by ketol-acid reductoisomerase: ilvC.
4) (R)-2,3-Dihydroxy-3-methylbutanoate <=> 3-Methyl-2-oxobutanoic acid. (R)-2,3-Dihydroxy-3-methylbutanoate <=> 3-Methyl-2-oxobutanoic acid + H2O (R04441, EC 4.2.1.9). Catalysed by dihydroxy-acid dehydratase: ilvD (H3L92_06660).
5) 3-Methyl-2-oxobutanoic acid <=> L-Valine. L-Valine + 2-Oxoglutarate <=> 3-Methyl-2-oxobutanoic acid + L-Glutamate (R01214, EC 2.6.1.42). Catalysed by branched-chain amino acid aminotransferase: ilvE (H3L92_05495).
6) New starting compound: 2-Oxobutanoate <=> (S)-2-Aceto-2-hydroxybutanoate. Pyruvate + 2-Oxobutanoate <=> (S)-2-Aceto-2-hydroxybutanoate + CO2 (R08648, EC 2.2.1.6). Catalysed by acetolactate synthase I/II/III large subunit: ilvB; acetolactate synthase I/III small subunit: ilvN.
7) (S)-2-Aceto-2-hydroxybutanoate <=> (R)-3-Hydroxy-3-methyl-2-oxopentanoate (R05069, EC 1.1.1.86). Catalysed by ketol-acid reductoisomerase: ilvC.
8) (R)-3-Hydroxy-3-methyl-2-oxopentanoate <=> (R)-2,3-Dihydroxy-3-methylpentanoate. (R)-2,3-Dihydroxy-3-methylpentanoate + NADP+ <=> (R)-3-Hydroxy-3-methyl-2-oxopentanoate + NADPH + H+ (R05068, EC 1.1.1.86). Catalysed by ketol-acid reductoisomerase: ilvC.
9) (R)-2,3-Dihydroxy-3-methylpentanoate <=> (S)-3-Methyl-2-oxopentanoic acid. (R)-2,3-Dihydroxy-3-methylpentanoate <=> (S)-3-Methyl-2-oxopentanoic acid + H2O (R05070, EC 4.2.1.9). Catalysed by dihydroxy-acid dehydratase: ilvD.
10) (S)-3-Methyl-2-oxopentanoic acid <=> L-Isoleucine. L-Isoleucine + 2-Oxoglutarate <=> (S)-3-Methyl-2-oxopentanoic acid + L-Glutamate (R02199, EC 2.6.1.42). Catalysed by branched-chain amino acid aminotransferase: ilvE.

## Histidine biosynthesis, PRPP => histidine (module M00026, complete in this genome)
1) 5-Phospho-alpha-D-ribose 1-diphosphate <=> 1-(5-Phospho-D-ribosyl)-ATP. 1-(5-Phospho-D-ribosyl)-ATP + Diphosphate <=> ATP + 5-Phospho-alpha-D-ribose 1-diphosphate (R01071, EC 2.4.2.17). Catalysed by ATP phosphoribosyltransferase: H3L92_01230; ATP phosphoribosyltransferase regulatory subunit: H3L92_07780.
2) 1-(5-Phospho-D-ribosyl)-ATP <=> Phosphoribosyl-AMP. 1-(5-Phospho-D-ribosyl)-ATP + H2O <=> Phosphoribosyl-AMP + Diphosphate (R04035, EC 3.6.1.31). Catalysed by phosphoribosyl-ATP pyrophosphohydrolase: H3L92_06125.
3) Phosphoribosyl-AMP <=> 5-(5-Phospho-D-ribosylaminoformimino)-1-(5-phosphoribosyl)-imidazole-4-carboxamide. Phosphoribosyl-AMP + H2O <=> 5-(5-Phospho-D-ribosylaminoformimino)-1-(5-phosphoribosyl)-imidazole-4-carboxamide (R04037, EC 3.5.4.19). Catalysed by phosphoribosyl-AMP cyclohydrolase: hisI (H3L92_06130).
4) 5-(5-Phospho-D-ribosylaminoformimino)-1-(5-phosphoribosyl)-imidazole-4-carboxamide <=> N-(5'-Phospho-D-1'-ribulosylformimino)-5-amino-1-(5''-phospho-D-ribosyl)-4-imidazolecarboxamide (R04640, EC 5.3.1.16). Catalysed by phosphoribosylformimino-5-aminoimidazole carboxamide ribotide isomerase: hisA (H3L92_06680).
5) N-(5'-Phospho-D-1'-ribulosylformimino)-5-amino-1-(5''-phospho-D-ribosyl)-4-imidazolecarboxamide <=> D-erythro-1-(Imidazol-4-yl)glycerol 3-phosphate. N-(5'-Phospho-D-1'-ribulosylformimino)-5-amino-1-(5''-phospho-D-ribosyl)-4-imidazolecarboxamide + L-Glutamine <=> D-erythro-1-(Imidazol-4-yl)glycerol 3-phosphate + 1-(5'-Phosphoribosyl)-5-amino-4-imidazolecarboxamide + L-Glutamate (R04558, EC 4.3.2.10). Catalysed by imidazole glycerol-phosphate synthase subunit HisF: hisF (H3L92_06665); imidazole glycerol-phosphate synthase subunit HisH: hisH (H3L92_06685).
6) D-erythro-1-(Imidazol-4-yl)glycerol 3-phosphate <=> 3-(Imidazol-4-yl)-2-oxopropyl phosphate. D-erythro-1-(Imidazol-4-yl)glycerol 3-phosphate <=> 3-(Imidazol-4-yl)-2-oxopropyl phosphate + H2O (R03457, EC 4.2.1.19). Catalysed by imidazoleglycerol-phosphate dehydratase: hisB (H3L92_06480).
7) 3-(Imidazol-4-yl)-2-oxopropyl phosphate <=> L-Histidinol phosphate. L-Histidinol phosphate + 2-Oxoglutarate <=> 3-(Imidazol-4-yl)-2-oxopropyl phosphate + L-Glutamate (R03243, EC 2.6.1.9). Catalysed by histidinol-phosphate aminotransferase: H3L92_06485.
8) L-Histidinol phosphate <=> L-Histidinol. L-Histidinol phosphate + H2O <=> L-Histidinol + Orthophosphate (R03013, EC 3.1.3.15). Catalysed by histidinol-phosphatase: H3L92_03590.
9) L-Histidinol <=> L-Histidinal. L-Histidinol + NAD+ <=> L-Histidinal + NADH + H+ (R03012, EC 1.1.1.23). Catalysed by histidinol dehydrogenase: hisD (H3L92_01245).
10) L-Histidinal <=> L-Histidine. L-Histidinal + H2O + NAD+ <=> L-Histidine + NADH + H+ (R01163, EC 1.1.1.23). Catalysed by histidinol dehydrogenase: hisD.

## Heme biosynthesis, plants and bacteria, glutamate => heme (module M00121, complete in this genome)
1) L-Glutamate <=> L-Glutamyl-tRNA(Glu). tRNA(Glu) + L-Glutamate + ATP <=> L-Glutamyl-tRNA(Glu) + Diphosphate + AMP (R05578, EC 6.1.1.17). Catalysed by glutamyl-tRNA synthetase: H3L92_11725.
2) L-Glutamyl-tRNA(Glu) <=> (S)-4-Amino-5-oxopentanoate. L-Glutamyl-tRNA(Glu) + NADPH + H+ <=> (S)-4-Amino-5-oxopentanoate + tRNA(Glu) + NADP+ (R04109, EC 1.2.1.70). Catalysed by glutamyl-tRNA reductase: H3L92_06630.
3) (S)-4-Amino-5-oxopentanoate <=> 5-Aminolevulinate. 5-Aminolevulinate <=> (S)-4-Amino-5-oxopentanoate (R02272, EC 5.4.3.8). Catalysed by glutamate-1-semialdehyde 2,1-aminomutase: hemL (H3L92_00665).
4) 5-Aminolevulinate <=> Porphobilinogen. 2 5-Aminolevulinate <=> Porphobilinogen + 2 H2O (R00036, EC 4.2.1.24). Catalysed by porphobilinogen synthase: hemB (H3L92_08175).
5) Porphobilinogen <=> Hydroxymethylbilane. 4 Porphobilinogen + H2O <=> Hydroxymethylbilane + 4 Ammonia (R00084, EC 2.5.1.61). Catalysed by hydroxymethylbilane synthase: hemC (H3L92_02610).
6) Hydroxymethylbilane <=> Uroporphyrinogen III. Hydroxymethylbilane <=> Uroporphyrinogen III + H2O (R03165, EC 4.2.1.75). Catalysed by uroporphyrinogen-III synthase: H3L92_02775.
7) Uroporphyrinogen III <=> Coproporphyrinogen III. Uroporphyrinogen III <=> Coproporphyrinogen III + 4 CO2 (R03197, EC 4.1.1.37). Catalysed by uroporphyrinogen decarboxylase: H3L92_02760.
8) Coproporphyrinogen III <=> Protoporphyrinogen IX. Coproporphyrinogen III + Oxygen <=> Protoporphyrinogen IX + 2 CO2 + 2 H2O (R03220, EC 1.3.3.3). Catalysed by coproporphyrinogen III oxidase: hemF (H3L92_05710). Alternatively: Coproporphyrinogen III + 2 S-Adenosyl-L-methionine <=> Protoporphyrinogen IX + 2 CO2 + 2 L-Methionine + 2 5'-Deoxyadenosine (R06895, EC 1.3.98.3). Catalysed by oxygen-independent coproporphyrinogen III oxidase: hemN (H3L92_10135).
9) Protoporphyrinogen IX => Protoporphyrin. Protoporphyrinogen IX + 3 Acceptor <=> Protoporphyrin + 3 Reduced acceptor (R12605, EC 1.3.99.-). Catalysed by protoporphyrinogen IX oxidase: H3L92_11500.
10) Protoporphyrin <=> Heme. Protoporphyrin + Fe2+ <=> Heme + 2 H+ (R00310, EC 4.98.1.1). Catalysed by protoporphyrin/coproporphyrin ferrochelatase: H3L92_01630.

## Siroheme biosynthesis, glutamyl-tRNA => siroheme (module M00846, complete in this genome)
1) L-Glutamyl-tRNA(Glu) <=> (S)-4-Amino-5-oxopentanoate. Reaction R04109 (H3L92_06630), as in step 2 of module M00121.
2) (S)-4-Amino-5-oxopentanoate <=> 5-Aminolevulinate. Reaction R02272 (hemL), as in step 3 of module M00121.
3) 5-Aminolevulinate <=> Porphobilinogen. Reaction R00036 (hemB), as in step 4 of module M00121.
4) Porphobilinogen <=> Hydroxymethylbilane. Reaction R00084 (hemC), as in step 5 of module M00121.
5) Hydroxymethylbilane <=> Uroporphyrinogen III. Reaction R03165 (H3L92_02775), as in step 6 of module M00121.
6) Uroporphyrinogen III <=> Precorrin 2. 2 S-Adenosyl-L-methionine + Uroporphyrinogen III <=> 2 S-Adenosyl-L-homocysteine + Precorrin 2 (R03194, EC 2.1.1.107). Catalysed by uroporphyrin-III C-methyltransferase / precorrin-2 dehydrogenase / sirohydrochlorin ferrochelatase: cobA (H3L92_02780); uroporphyrin-III C-methyltransferase: H3L92_02770.
7) Precorrin 2 <=> Sirohydrochlorin. Precorrin 2 + NAD+ <=> Sirohydrochlorin + NADH + H+ (R03947, EC 1.3.1.76). Catalysed by uroporphyrin-III C-methyltransferase / precorrin-2 dehydrogenase / sirohydrochlorin ferrochelatase: cobA.
8) Sirohydrochlorin <=> Siroheme. Siroheme + 2 H+ <=> Fe2+ + Sirohydrochlorin (R02864, EC 4.99.1.4). Catalysed by uroporphyrin-III C-methyltransferase / precorrin-2 dehydrogenase / sirohydrochlorin ferrochelatase: cobA.

## Shikimate pathway, phosphoenolpyruvate + erythrose-4P => chorismate (module M00022, complete in this genome)
1) Phosphoenolpyruvate + D-Erythrose 4-phosphate <=> 2-Dehydro-3-deoxy-D-arabino-heptonate 7-phosphate. Phosphoenolpyruvate + D-Erythrose 4-phosphate + H2O <=> 2-Dehydro-3-deoxy-D-arabino-heptonate 7-phosphate + Orthophosphate (R01826, EC 2.5.1.54). Catalysed by 3-deoxy-7-phosphoheptulonate synthase: aroG (H3L92_00545).
2) 2-Dehydro-3-deoxy-D-arabino-heptonate 7-phosphate <=> 3-Dehydroquinate. 2-Dehydro-3-deoxy-D-arabino-heptonate 7-phosphate <=> 3-Dehydroquinate + Orthophosphate (R03083, EC 4.2.3.4). Catalysed by 3-dehydroquinate synthase: aroB (H3L92_09970).
3) 3-Dehydroquinate <=> 3-Dehydroshikimate. 3-Dehydroquinate <=> 3-Dehydroshikimate + H2O (R03084, EC 4.2.1.10). Catalysed by 3-dehydroquinate dehydratase I: H3L92_05300.
4) 3-Dehydroshikimate <=> Shikimate. Shikimate + NADP+ <=> 3-Dehydroshikimate + NADPH + H+ (R02413, EC 1.1.1.25). Catalysed by shikimate dehydrogenase: aroE (H3L92_10310).
5) Shikimate <=> Shikimate 3-phosphate. ATP + Shikimate <=> ADP + Shikimate 3-phosphate (R02412, EC 2.7.1.71). Catalysed by shikimate kinase: H3L92_09965.
6) Shikimate 3-phosphate <=> 5-O-(1-Carboxyvinyl)-3-phosphoshikimate. Phosphoenolpyruvate + Shikimate 3-phosphate <=> Orthophosphate + 5-O-(1-Carboxyvinyl)-3-phosphoshikimate (R03460, EC 2.5.1.19). Catalysed by 3-phosphoshikimate 1-carboxyvinyltransferase: aroA (H3L92_04535).
7) 5-O-(1-Carboxyvinyl)-3-phosphoshikimate <=> Chorismate. 5-O-(1-Carboxyvinyl)-3-phosphoshikimate <=> Chorismate + Orthophosphate (R01714, EC 4.2.3.5). Catalysed by chorismate synthase: aroC (H3L92_07430).

## Tryptophan biosynthesis, chorismate => tryptophan (module M00023, complete in this genome)
1) Chorismate <=> Anthranilate. Chorismate + Ammonia <=> Anthranilate + Pyruvate + H2O (R00985, EC 4.1.3.27). Catalysed by anthranilate synthase component I: H3L92_02285; anthranilate synthase component II: H3L92_02545. Alternatively: Chorismate + L-Glutamine <=> Anthranilate + Pyruvate + L-Glutamate (R00986, EC 4.1.3.27). Catalysed by anthranilate synthase component I: H3L92_02285; anthranilate synthase component II: H3L92_02545.
2) Anthranilate <=> N-(5-Phospho-D-ribosyl)anthranilate. N-(5-Phospho-D-ribosyl)anthranilate + Diphosphate <=> Anthranilate + 5-Phospho-alpha-D-ribose 1-diphosphate (R01073, EC 2.4.2.18). Catalysed by anthranilate phosphoribosyltransferase: trpD (H3L92_02540).
3) N-(5-Phospho-D-ribosyl)anthranilate <=> 1-(2-Carboxyphenylamino)-1-deoxy-D-ribulose 5-phosphate (R03509, EC 5.3.1.24). Catalysed by phosphoribosylanthranilate isomerase: H3L92_08270.
4) 1-(2-Carboxyphenylamino)-1-deoxy-D-ribulose 5-phosphate <=> Indoleglycerol phosphate. 1-(2-Carboxyphenylamino)-1-deoxy-D-ribulose 5-phosphate <=> Indoleglycerol phosphate + CO2 + H2O (R03508, EC 4.1.1.48). Catalysed by indole-3-glycerol phosphate synthase: trpC (H3L92_10470).
5) Indoleglycerol phosphate <=> L-Tryptophan. L-Serine + Indoleglycerol phosphate <=> L-Tryptophan + D-Glyceraldehyde 3-phosphate + H2O (R02722, EC 4.2.1.20). Catalysed by tryptophan synthase alpha chain: H3L92_02535; tryptophan synthase beta chain: trpB (H3L92_07410), trpB (H3L92_08265).

## Glyoxylate cycle (module M00012, complete in this genome)
1) Acetyl-CoA + Oxaloacetate <=> Citrate. Citrate + CoA <=> Acetyl-CoA + H2O + Oxaloacetate (R00351, EC 2.3.3.1, 2.3.3.5). Catalysed by citrate synthase: gltA (H3L92_05820); 2-methylcitrate synthase: prpC (H3L92_02350).
2) Citrate <=> cis-Aconitate. Citrate <=> cis-Aconitate + H2O (R01325, EC 4.2.1.3). Catalysed by aconitate hydratase 2 / 2-methylisocitrate dehydratase: acnB (H3L92_10320).
3) cis-Aconitate <=> Isocitrate. Isocitrate <=> cis-Aconitate + H2O (R01900, EC 4.2.1.3). Catalysed by aconitate hydratase 2 / 2-methylisocitrate dehydratase: acnB.
4) Isocitrate <=> Glyoxylate. Isocitrate <=> Succinate + Glyoxylate (R00479, EC 4.1.3.1). Catalysed by isocitrate/methylisocitrate lyase: H3L92_10525.
5) Acetyl-CoA + Glyoxylate <=> (S)-Malate. (S)-Malate + CoA <=> Acetyl-CoA + H2O + Glyoxylate (R00472, EC 2.3.3.9). Catalysed by malate synthase: H3L92_07535.
6) (S)-Malate <=> Oxaloacetate. (S)-Malate + NAD+ <=> Oxaloacetate + NADH + H+ (R00342, EC 1.1.1.37). Catalysed by malate dehydrogenase: H3L92_05850.

## Threonine biosynthesis, aspartate => homoserine => threonine (module M00018, complete in this genome)
1) L-Aspartate <=> 4-Phospho-L-aspartate. ATP + L-Aspartate <=> ADP + 4-Phospho-L-aspartate (R00480, EC 2.7.2.4). Catalysed by aspartate kinase: H3L92_05980.
2) 4-Phospho-L-aspartate <=> L-Aspartate 4-semialdehyde. L-Aspartate 4-semialdehyde + Orthophosphate + NADP+ <=> 4-Phospho-L-aspartate + NADPH + H+ (R02291, EC 1.2.1.11). Catalysed by aspartate-semialdehyde dehydrogenase: asd (H3L92_11180).
3) L-Aspartate 4-semialdehyde <=> L-Homoserine. L-Homoserine + NAD+ <=> L-Aspartate 4-semialdehyde + NADH + H+ (R01773, EC 1.1.1.3). Catalysed by homoserine dehydrogenase: H3L92_04255. Alternatively: L-Homoserine + NADP+ <=> L-Aspartate 4-semialdehyde + NADPH + H+ (R01775, EC 1.1.1.3). Catalysed by homoserine dehydrogenase: H3L92_04255.
4) L-Homoserine <=> O-Phospho-L-homoserine. ATP + L-Homoserine <=> ADP + O-Phospho-L-homoserine (R01771, EC 2.7.1.39). Catalysed by homoserine kinase type II: thrB (H3L92_10075).
5) O-Phospho-L-homoserine <=> L-Threonine. O-Phospho-L-homoserine + H2O <=> L-Threonine + Orthophosphate (R01466, EC 4.2.3.1). Catalysed by threonine synthase: H3L92_04130.

## Leucine biosynthesis, 2-oxoisovalerate => 2-oxoisocaproate (module M00432, complete in this genome)
1) 3-Methyl-2-oxobutanoic acid + Acetyl-CoA <=> alpha-Isopropylmalate. alpha-Isopropylmalate + CoA <=> Acetyl-CoA + 3-Methyl-2-oxobutanoic acid + H2O (R01213, EC 2.3.3.13). Catalysed by 2-isopropylmalate synthase: H3L92_01045.
2) alpha-Isopropylmalate <=> (2R,3S)-3-Isopropylmalate. alpha-Isopropylmalate <=> 2-Isopropylmaleate + H2O (R03968, EC 4.2.1.33). Catalysed by 3-isopropylmalate/(R)-2-methylmalate dehydratase large subunit: leuC (H3L92_05010); 3-isopropylmalate/(R)-2-methylmalate dehydratase small subunit: leuD (H3L92_05020). Then: (2R,3S)-3-Isopropylmalate <=> 2-Isopropylmaleate + H2O (R04001, EC 4.2.1.33). Catalysed by 3-isopropylmalate/(R)-2-methylmalate dehydratase large subunit: leuC; 3-isopropylmalate/(R)-2-methylmalate dehydratase small subunit: leuD.
3) (2R,3S)-3-Isopropylmalate => 4-Methyl-2-oxopentanoate. (2R,3S)-3-Isopropylmalate + NAD+ <=> (2S)-2-Isopropyl-3-oxosuccinate + NADH + H+ (R04426, EC 1.1.1.85). Catalysed by 3-isopropylmalate dehydrogenase: leuB (H3L92_04145). Then: 4-Methyl-2-oxopentanoate + CO2 <=> (2S)-2-Isopropyl-3-oxosuccinate (R01652). Non-enzymatic.

## dTDP-L-Rha biosynthesis, Glc-1P => dTDP-L-Rha (module M00793, complete in this genome)
1) D-Glucose 1-phosphate <=> dTDP-glucose. dTTP + D-Glucose 1-phosphate <=> Diphosphate + dTDP-glucose (R02328, EC 2.7.7.24). Catalysed by glucose-1-phosphate thymidylyltransferase: rfbA (H3L92_01195).
2) dTDP-glucose <=> dTDP-4-oxo-6-deoxy-D-glucose. dTDP-glucose <=> dTDP-4-oxo-6-deoxy-D-glucose + H2O (R06513, EC 4.2.1.46). Catalysed by dTDP-glucose 4,6-dehydratase: rfbB (H3L92_01200).
3) dTDP-4-oxo-6-deoxy-D-glucose <=> dTDP-4-dehydro-beta-L-rhamnose (R06514, EC 5.1.3.13). Catalysed by dTDP-4-dehydrorhamnose 3,5-epimerase: rfbC (H3L92_01190).
4) dTDP-4-dehydro-beta-L-rhamnose <=> dTDP-L-rhamnose. dTDP-L-rhamnose + NADP+ <=> dTDP-4-dehydro-beta-L-rhamnose + NADPH + H+ (R02777, EC 1.1.1.133). Catalysed by dTDP-4-dehydrorhamnose reductase: rfbD (H3L92_01185).

## Phenylalanine biosynthesis, chorismate => phenylpyruvate => phenylalanine (module M00024, complete in this genome)
1) Chorismate <=> Prephenate (R01715, EC 5.4.99.5). Catalysed by chorismate mutase / prephenate dehydratase: pheA (H3L92_00165).
2) Prephenate <=> Phenylpyruvate. Prephenate <=> Phenylpyruvate + H2O + CO2 (R01373, EC 4.2.1.51). Catalysed by chorismate mutase / prephenate dehydratase: pheA.
3) Phenylpyruvate <=> L-Phenylalanine. L-Phenylalanine + 2-Oxoglutarate <=> Phenylpyruvate + L-Glutamate (R00694, EC 2.6.1.1, 2.6.1.57, 2.6.1.9). Catalysed by aspartate aminotransferase: H3L92_07180; histidinol-phosphate aminotransferase: H3L92_06485; aromatic-amino-acid transaminase: H3L92_03945.

## Cysteine biosynthesis, serine => cysteine (module M00021, complete in this genome)
1) L-Serine <=> O-Acetyl-L-serine. L-Serine + Acetyl-CoA <=> O-Acetyl-L-serine + CoA (R00586, EC 2.3.1.30). Catalysed by serine O-acetyltransferase: cysE (H3L92_12550).
2) O-Acetyl-L-serine + Hydrogen sulfide <=> L-Cysteine. O-Acetyl-L-serine + Hydrogen sulfide <=> L-Cysteine + Acetate (R00897, EC 2.5.1.47). Catalysed by cysteine synthase: cysK (H3L92_05865).

## Riboflavin biosynthesis, plants and bacteria, GTP => riboflavin/FMN/FAD (module M00125, partly present)
1) GTP <=> 2,5-Diamino-6-(5-phospho-D-ribosylamino)pyrimidin-4(3H)-one. GTP + 4 H2O <=> Formate + 2,5-Diamino-6-(5-phospho-D-ribosylamino)pyrimidin-4(3H)-one + 2 Orthophosphate (R00425, EC 3.5.4.25). Catalysed by GTP cyclohydrolase II: ribA (H3L92_06805); 3,4-dihydroxy 2-butanone 4-phosphate synthase / GTP cyclohydrolase II: ribB (H3L92_05140).
2) 2,5-Diamino-6-(5-phospho-D-ribosylamino)pyrimidin-4(3H)-one <=> 5-Amino-6-(5'-phosphoribosylamino)uracil. 2,5-Diamino-6-(5-phospho-D-ribosylamino)pyrimidin-4(3H)-one + H2O <=> 5-Amino-6-(5'-phosphoribosylamino)uracil + Ammonia (R03459, EC 3.5.4.26). Catalysed by diaminohydroxyphosphoribosylaminopyrimidine deaminase / 5-amino-6-(5-phosphoribosylamino)uracil reductase: ribD (H3L92_00315).
3) 5-Amino-6-(5'-phosphoribosylamino)uracil <=> 5-Amino-6-(5'-phospho-D-ribitylamino)uracil. 5-Amino-6-(5'-phospho-D-ribitylamino)uracil + NADP+ <=> 5-Amino-6-(5'-phosphoribosylamino)uracil + NADPH + H+ (R03458, EC 1.1.1.193). Catalysed by diaminohydroxyphosphoribosylaminopyrimidine deaminase / 5-amino-6-(5-phosphoribosylamino)uracil reductase: ribD.
4) 5-Amino-6-(5'-phospho-D-ribitylamino)uracil <=> 5-Amino-6-(1-D-ribitylamino)uracil. Reaction R07280. No gene is listed for this step.
5) New starting compound: D-Ribulose 5-phosphate <=> L-3,4-Dihydroxybutan-2-one 4-phosphate. D-Ribulose 5-phosphate <=> L-3,4-Dihydroxybutan-2-one 4-phosphate + Formate (R07281, EC 4.1.99.12). Catalysed by 3,4-dihydroxy 2-butanone 4-phosphate synthase / GTP cyclohydrolase II: ribB.
6) 5-Amino-6-(1-D-ribitylamino)uracil + L-3,4-Dihydroxybutan-2-one 4-phosphate <=> 6,7-Dimethyl-8-(D-ribityl)lumazine. 5-Amino-6-(1-D-ribitylamino)uracil + L-3,4-Dihydroxybutan-2-one 4-phosphate <=> 6,7-Dimethyl-8-(D-ribityl)lumazine + 2 H2O + Orthophosphate (R04457, EC 2.5.1.78). Catalysed by 6,7-dimethyl-8-ribityllumazine synthase: H3L92_02800.
7) 6,7-Dimethyl-8-(D-ribityl)lumazine <=> Riboflavin. 2 6,7-Dimethyl-8-(D-ribityl)lumazine <=> Riboflavin + 5-Amino-6-(1-D-ribitylamino)uracil (R00066, EC 2.5.1.9). Catalysed by riboflavin synthase: H3L92_02105.
8) Riboflavin <=> FMN. ATP + Riboflavin <=> ADP + FMN (R00549, EC 2.7.1.26). Catalysed by riboflavin kinase / FMN adenylyltransferase: ribF (H3L92_08735).
9) FMN <=> FAD. ATP + FMN <=> Diphosphate + FAD (R00161, EC 2.7.7.2). Catalysed by riboflavin kinase / FMN adenylyltransferase: ribF.

## C5 isoprenoid biosynthesis, non-mevalonate pathway (module M00096, partly present)
1) D-Glyceraldehyde 3-phosphate + Pyruvate <=> 1-Deoxy-D-xylulose 5-phosphate. Pyruvate + D-Glyceraldehyde 3-phosphate <=> 1-Deoxy-D-xylulose 5-phosphate + CO2 (R05636, EC 2.2.1.7). Catalysed by 1-deoxy-D-xylulose-5-phosphate synthase: dxs (H3L92_12480).
2) 1-Deoxy-D-xylulose 5-phosphate <=> 2-C-Methyl-D-erythritol 4-phosphate. 2-C-Methyl-D-erythritol 4-phosphate + NADP+ <=> 1-Deoxy-D-xylulose 5-phosphate + NADPH + H+ (R05688, EC 1.1.1.267). Catalysed by 1-deoxy-D-xylulose-5-phosphate reductoisomerase: H3L92_11900.
3) 2-C-Methyl-D-erythritol 4-phosphate <=> 4-(Cytidine 5'-diphospho)-2-C-methyl-D-erythritol. 2-C-Methyl-D-erythritol 4-phosphate + CTP <=> 4-(Cytidine 5'-diphospho)-2-C-methyl-D-erythritol + Diphosphate (R05633, EC 2.7.7.60). Catalysed by 2-C-methyl-D-erythritol 4-phosphate cytidylyltransferase: H3L92_08335.
4) 4-(Cytidine 5'-diphospho)-2-C-methyl-D-erythritol <=> 2-Phospho-4-(cytidine 5'-diphospho)-2-C-methyl-D-erythritol. 4-(Cytidine 5'-diphospho)-2-C-methyl-D-erythritol + ATP <=> 2-Phospho-4-(cytidine 5'-diphospho)-2-C-methyl-D-erythritol + ADP (R05634, EC 2.7.1.148). Catalysed by 4-diphosphocytidyl-2-C-methyl-D-erythritol kinase: ispE (H3L92_01975).
5) 2-Phospho-4-(cytidine 5'-diphospho)-2-C-methyl-D-erythritol <=> 2-C-Methyl-D-erythritol 2,4-cyclodiphosphate. 2-Phospho-4-(cytidine 5'-diphospho)-2-C-methyl-D-erythritol <=> 2-C-Methyl-D-erythritol 2,4-cyclodiphosphate + CMP (R05637, EC 4.6.1.12). Catalysed by 2-C-methyl-D-erythritol 2,4-cyclodiphosphate synthase: H3L92_07190.
6) 2-C-Methyl-D-erythritol 2,4-cyclodiphosphate <=> 1-Hydroxy-2-methyl-2-butenyl 4-diphosphate. 2-C-Methyl-D-erythritol 2,4-cyclodiphosphate + 2 Reduced ferredoxin <=> 1-Hydroxy-2-methyl-2-butenyl 4-diphosphate + H2O + 2 Oxidized ferredoxin (R08689, EC 1.17.7.1). Catalysed by (E)-4-hydroxy-3-methylbut-2-enyl-diphosphate synthase: ispG (H3L92_07995). Alternatively: 1-Hydroxy-2-methyl-2-butenyl 4-diphosphate + H2O + Oxidized flavodoxin <=> 2-C-Methyl-D-erythritol 2,4-cyclodiphosphate + Reduced flavodoxin (R10859, EC 1.17.7.3). Catalysed by (E)-4-hydroxy-3-methylbut-2-enyl-diphosphate synthase: ispG.
7) 1-Hydroxy-2-methyl-2-butenyl 4-diphosphate <=> Isopentenyl diphosphate. 1-Hydroxy-2-methyl-2-butenyl 4-diphosphate + 2 Reduced ferredoxin + 2 H+ <=> Isopentenyl diphosphate + 2 Oxidized ferredoxin + H2O (R05884, EC 1.17.7.4). Catalysed by 4-hydroxy-3-methylbut-2-en-1-yl diphosphate reductase: ispH (H3L92_01430).
8) Isopentenyl diphosphate <=> Dimethylallyl diphosphate. Reaction R01123. No gene is listed for this step.

## Lysine biosynthesis, DAP aminotransferase pathway, aspartate => lysine (module M00527, partly present)
1) L-Aspartate <=> 4-Phospho-L-aspartate. Reaction R00480 (H3L92_05980), as in step 1 of module M00018.
2) 4-Phospho-L-aspartate <=> L-Aspartate 4-semialdehyde. Reaction R02291 (asd), as in step 2 of module M00018.
3) L-Aspartate 4-semialdehyde <=> (2S,4S)-4-Hydroxy-2,3,4,5-tetrahydrodipicolinate. L-Aspartate 4-semialdehyde + Pyruvate <=> (2S,4S)-4-Hydroxy-2,3,4,5-tetrahydrodipicolinate + H2O (R10147, EC 4.3.3.7). Catalysed by 4-hydroxy-tetrahydrodipicolinate synthase: H3L92_09190.
4) (2S,4S)-4-Hydroxy-2,3,4,5-tetrahydrodipicolinate <=> 2,3,4,5-Tetrahydrodipicolinate. 2,3,4,5-Tetrahydrodipicolinate + NAD+ + H2O <=> (2S,4S)-4-Hydroxy-2,3,4,5-tetrahydrodipicolinate + NADH + H+ (R04198, EC 1.17.1.8). Catalysed by 4-hydroxy-tetrahydrodipicolinate reductase: dapB (H3L92_07880). Alternatively: 2,3,4,5-Tetrahydrodipicolinate + NADP+ + H2O <=> (2S,4S)-4-Hydroxy-2,3,4,5-tetrahydrodipicolinate + NADPH + H+ (R04199, EC 1.17.1.8). Catalysed by 4-hydroxy-tetrahydrodipicolinate reductase: dapB.
5) 2,3,4,5-Tetrahydrodipicolinate <=> LL-2,6-Diaminoheptanedioate. Reaction R07613. No gene is listed for this step.
6) LL-2,6-Diaminoheptanedioate <=> meso-2,6-Diaminoheptanedioate (R02735, EC 5.1.1.7). Catalysed by diaminopimelate epimerase: dapF (H3L92_05880).
7) meso-2,6-Diaminoheptanedioate <=> L-Lysine. meso-2,6-Diaminoheptanedioate <=> L-Lysine + CO2 (R00451, EC 4.1.1.20). Catalysed by diaminopimelate decarboxylase: lysA (H3L92_10655).

## Ubiquinone biosynthesis, prokaryotes, chorismate (+ polyprenyl-PP) => ubiquinol (module M00117, partly present)
1) Chorismate <=> 4-Hydroxybenzoate. 4-Hydroxybenzoate + Pyruvate <=> Chorismate (R01302, EC 4.1.3.40). Catalysed by chorismate lyase: H3L92_06200.
2) 4-Hydroxybenzoate + all-trans-Polyprenyl diphosphate <=> 4-Hydroxy-3-polyprenylbenzoate. all-trans-Polyprenyl diphosphate + 4-Hydroxybenzoate <=> 4-Hydroxy-3-polyprenylbenzoate + Diphosphate (R05000, EC 2.5.1.39). Catalysed by 4-hydroxybenzoate polyprenyltransferase: ubiA (H3L92_06210).
3) 4-Hydroxy-3-polyprenylbenzoate <=> 2-Polyprenylphenol. 2-Polyprenylphenol + CO2 <=> 4-Hydroxy-3-polyprenylbenzoate (R04985, EC 4.1.1.98). Catalysed by 4-hydroxy-3-polyprenylbenzoate decarboxylase: ubiD (H3L92_08605); flavin prenyltransferase: H3L92_04430, H3L92_09540.
4) 2-Polyprenylphenol <=> 2-Polyprenyl-6-hydroxyphenol. 2-Polyprenylphenol + NADPH + H+ + Oxygen <=> 2-Polyprenyl-6-hydroxyphenol + NADP+ + H2O (R08768, EC 1.14.13.240). Catalysed by 2-polyprenylphenol 6-hydroxylase: H3L92_02665.
5) 2-Polyprenyl-6-hydroxyphenol <=> 2-Polyprenyl-6-methoxyphenol. 2-Polyprenyl-6-hydroxyphenol + S-Adenosyl-L-methionine <=> 2-Polyprenyl-6-methoxyphenol + S-Adenosyl-L-homocysteine (R08769, EC 2.1.1.222). Catalysed by 2-polyprenyl-6-hydroxyphenyl methylase / 3-demethylubiquinone-9 3-methyltransferase: ubiG (H3L92_00150).
6) 2-Polyprenyl-6-methoxyphenol <=> 2-Methoxy-6-all-trans-polyprenyl-1,4-benzoquinol. Reaction R12658. No gene is listed for this step.
7) 2-Methoxy-6-all-trans-polyprenyl-1,4-benzoquinol <=> 5-Methoxy-2-methyl-3-(all-trans-polyprenyl)benzene-1,4-diol. S-Adenosyl-L-methionine + 2-Methoxy-6-all-trans-polyprenyl-1,4-benzoquinol <=> S-Adenosyl-L-homocysteine + 5-Methoxy-2-methyl-3-(all-trans-polyprenyl)benzene-1,4-diol (R09737, EC 2.1.1.201). Catalysed by demethylmenaquinone methyltransferase / 2-methoxy-6-polyprenyl-1,4-benzoquinol methylase: ubiE (H3L92_04575).
8) 5-Methoxy-2-methyl-3-(all-trans-polyprenyl)benzene-1,4-diol <=> 3-Demethylubiquinol. Reaction R12067. No gene is listed for this step.
9) 3-Demethylubiquinol <=> Ubiquinol. S-Adenosyl-L-methionine + 3-Demethylubiquinol <=> S-Adenosyl-L-homocysteine + Ubiquinol (R12657, EC 2.1.1.64). Catalysed by 2-polyprenyl-6-hydroxyphenyl methylase / 3-demethylubiquinone-9 3-methyltransferase: ubiG.

## Ornithine-ammonia cycle (module M00978, partly present)
1) Ammonia <=> L-Glutamine. ATP + L-Glutamate + Ammonia <=> ADP + Orthophosphate + L-Glutamine (R00253, EC 6.3.1.2). Catalysed by glutamine synthetase: glnA (H3L92_10305).
2) L-Glutamine <=> Carbamoyl phosphate. 2 ATP + L-Glutamine + HCO3- + H2O <=> 2 ADP + Orthophosphate + L-Glutamate + Carbamoyl phosphate (R00575, EC 6.3.5.5). Catalysed by carbamoyl-phosphate synthase large subunit: H3L92_00250, carB (H3L92_10435); carbamoyl-phosphate synthase small subunit: carA (H3L92_10400).
3) Carbamoyl phosphate <=> L-Citrulline. Carbamoyl phosphate + L-Ornithine <=> Orthophosphate + L-Citrulline (R01398, EC 2.1.3.3). Catalysed by ornithine carbamoyltransferase: H3L92_02640.
4) L-Citrulline <=> N-(L-Arginino)succinate. ATP + L-Citrulline + L-Aspartate <=> AMP + Diphosphate + N-(L-Arginino)succinate (R01954, EC 6.3.4.5). Catalysed by argininosuccinate synthase: argG (H3L92_02025).
5) N-(L-Arginino)succinate <=> L-Arginine. N-(L-Arginino)succinate <=> Fumarate + L-Arginine (R01086, EC 4.3.2.1). Catalysed by argininosuccinate lyase: argH (H3L92_02270).
6) L-Arginine <=> CO2 + Ammonia. Reaction R13308. No gene is listed for this step.

## Pantothenate biosynthesis, valine/L-aspartate => pantothenate (module M00119, partly present)
1) L-Valine <=> 3-Methyl-2-oxobutanoic acid. Reaction R01214 (ilvE), as in step 5 of module M00019.
2) 3-Methyl-2-oxobutanoic acid <=> 2-Dehydropantoate. 5,10-Methylenetetrahydrofolate + 3-Methyl-2-oxobutanoic acid + H2O <=> Tetrahydrofolate + 2-Dehydropantoate (R01226, EC 2.1.2.11). Catalysed by 3-methyl-2-oxobutanoate hydroxymethyltransferase: panB (H3L92_06395).
3) 2-Dehydropantoate <=> (R)-Pantoate. Reaction R02472. No gene is listed for this step.
4) New starting compound: L-Aspartate <=> beta-Alanine. L-Aspartate <=> beta-Alanine + CO2 (R00489, EC 4.1.1.11). Catalysed by aspartate 1-decarboxylase: panD (H3L92_08635).
5) (R)-Pantoate + beta-Alanine <=> Pantothenate. ATP + (R)-Pantoate + beta-Alanine <=> AMP + Diphosphate + Pantothenate (R02473, EC 6.3.2.1). Catalysed by pantoate--beta-alanine ligase: H3L92_06390.

## Trehalose biosynthesis, D-glucose-1P => trehalose (module M00565, partly present)
1) D-Glucose 1-phosphate <=> ADP-glucose. ATP + D-Glucose 1-phosphate <=> Diphosphate + ADP-glucose (R00948, EC 2.7.7.27). Catalysed by glucose-1-phosphate adenylyltransferase: glgC (H3L92_02325).
2) ADP-glucose <=> Amylose. ADP-glucose + Amylose <=> ADP + Amylose (R02421, EC 2.4.1.21). Catalysed by starch synthase: glgA (H3L92_02320).
3) Amylose <=> Starch (R02110, EC 2.4.1.18). Catalysed by 1,4-alpha-glucan branching enzyme: glgB (H3L92_02335).
4) Starch <=> Maltodextrin. Reaction R11261. No gene is listed for this step.
5) Maltodextrin <=> 1-alpha-D-[(1->4)-alpha-D-Glucosyl](n-1)-alpha-D-glucopyranoside. Reaction R01824. No gene is listed for this step.
6) 1-alpha-D-[(1->4)-alpha-D-Glucosyl](n-1)-alpha-D-glucopyranoside <=> alpha,alpha-Trehalose. Reaction R11256. No gene is listed for this step.

## C10-C20 isoprenoid biosynthesis, bacteria (module M00364, partly present)
1) Dimethylallyl diphosphate + Isopentenyl diphosphate <=> Geranyl diphosphate. Dimethylallyl diphosphate + Isopentenyl diphosphate <=> Diphosphate + Geranyl diphosphate (R01658, EC 2.5.1.1). Catalysed by farnesyl diphosphate synthase: H3L92_11415.
2) Geranyl diphosphate + Isopentenyl diphosphate <=> trans,trans-Farnesyl diphosphate. Geranyl diphosphate + Isopentenyl diphosphate <=> Diphosphate + trans,trans-Farnesyl diphosphate (R02003, EC 2.5.1.10). Catalysed by farnesyl diphosphate synthase: H3L92_11415.
3) trans,trans-Farnesyl diphosphate + Isopentenyl diphosphate <=> Geranylgeranyl diphosphate. Reaction R02061. No gene is listed for this step.

## Further reactions
- Geranylgeranyl diphosphate <=> Prephytoene diphosphate. 2 Geranylgeranyl diphosphate <=> Diphosphate + Prephytoene diphosphate (R02065, EC 2.5.1.32). Catalysed by 15-cis-phytoene synthase: hpnD (H3L92_05735).
- Prephytoene diphosphate <=> 15-cis-Phytoene. Prephytoene diphosphate <=> Diphosphate + 15-cis-Phytoene (R04218, EC 2.5.1.32). Catalysed by 15-cis-phytoene synthase: hpnD.
- Acetyl-CoA <=> Acetoacetyl-CoA. 2 Acetyl-CoA <=> CoA + Acetoacetyl-CoA (R00238, EC 2.3.1.9). Catalysed by acetyl-CoA C-acetyltransferase: H3L92_00020.
- trans-Anhydromevalonate 5-phosphate <=> Isopentenyl phosphate. trans-Anhydromevalonate 5-phosphate <=> Isopentenyl phosphate + CO2 (R12895, EC 4.1.1.126). Catalysed by flavin prenyltransferase: H3L92_04430, H3L92_09540.
- 2-Phosphoglycolate <=> Glycolate. 2-Phosphoglycolate + H2O <=> Glycolate + Orthophosphate (R01334, EC 3.1.3.18). Catalysed by phosphoglycolate phosphatase: H3L92_06365, H3L92_08805.
- Hydrogen peroxide <=> Oxygen. 2 Hydrogen peroxide <=> Oxygen + 2 H2O (R00009, EC 1.11.1.6). Catalysed by catalase: H3L92_10230.
- Glycine <=> L-Serine. 5,10-Methylenetetrahydrofolate + Glycine + H2O <=> Tetrahydrofolate + L-Serine (R00945, EC 2.1.2.1). Catalysed by glycine hydroxymethyltransferase: H3L92_03100.
- Hydroxypyruvate <=> D-Glycerate. D-Glycerate + NAD+ <=> Hydroxypyruvate + NADH + H+ (R01388, EC 1.1.1.29). Catalysed by glycerate dehydrogenase: H3L92_11530.
- Glycine <=> Ammonia. Glycine + Tetrahydrofolate + NAD+ <=> 5,10-Methylenetetrahydrofolate + Ammonia + CO2 + NADH + H+ (R01221, EC 1.4.1.27). Catalysed by glycine cleavage system P protein (glycine dehydrogenase): gcvP (H3L92_08220); dihydrolipoyl dehydrogenase: H3L92_02095, lpdA (H3L92_05800), lpdA (H3L92_07505); glycine cleavage system T protein (aminomethyltransferase): gcvT (H3L92_09425); glycine cleavage system H protein: gcvH (H3L92_09415).
- 1,4-Dihydroxy-2-naphthoate + all-trans-Polyprenyl diphosphate <=> Demethylmenaquinol. all-trans-Polyprenyl diphosphate + 1,4-Dihydroxy-2-naphthoate <=> Demethylmenaquinol + Diphosphate + CO2 (R10757, EC 2.5.1.74). Catalysed by 1,4-dihydroxy-2-naphthoate polyprenyltransferase: menA (H3L92_09500).
- Demethylmenaquinol <=> Menaquinol. Demethylmenaquinol + S-Adenosyl-L-methionine <=> Menaquinol + S-Adenosyl-L-homocysteine (R09736, EC 2.1.1.163). Catalysed by demethylmenaquinone methyltransferase / 2-methoxy-6-polyprenyl-1,4-benzoquinol methylase: ubiE.
- 3,4-Dihydroxy-L-phenylalanine <=> 4,5-seco-Dopa. 3,4-Dihydroxy-L-phenylalanine + Oxygen <=> 4,5-seco-Dopa (R08836, EC 1.13.11.-). Catalysed by 4,5-DOPA dioxygenase extradiol: ygiD (H3L92_10680).
- D-Mannose 6-phosphate <=> D-Mannose 1-phosphate (R01818, EC 5.4.2.8). Catalysed by phosphomannomutase / phosphoglucomutase: H3L92_05210.
